Organism: Bos taurus
Category: Metabolite Pathway / Metabolic
Propagated by homology from SMP0015359

## Summary
Phosphatidylethanolamines (PE) are a class of phospholipids that incorporate a phosphoric acid headgroup into a diacylglycerol backbone. They are the second most abundant phospholipid in eukaryotic cell membranes, and contrary to phosphatidylcholine, it is concentrated with phosphatidylserine in the cell membrane's inner leaflet. In the visualization, all enzymes that are dark green in colour are membrane-localized. The first pathway synthesizes phosphatidylethanolamine from ethanolamine via the Kennedy pathway. First, the cytosol-localized enzyme choline/ethanolamine kinase catalyzes the conversion of choline into phosphocholine. Second, choline-phosphate cytidylyltransferase, localized to the endoplasmic reticulum membrane, catalyzes the conversion of phosphocholine to CDP-choline. Last, choline/ethanolaminephosphotransferase catalyzes phosphatidylcholine biosynthesis from CDP-choline. It requires either magnesium or manganese ions as cofactors. Phosphatidylethanolamine is also synthesized from phosphatidylserine at the mitochondrial inner membrane by phosphatidylserine decarboxylase. Phosphatidylserine, itself, is synthesized using a base-exchange reaction with phosphatidylcholine. This reaction is catalyzed by phosphatidylserine synthase which is located in the endoplasmic reticulum membrane.

## Reactions and transport
1. PC(18:3(9Z,12Z,15Z)/20:2(11Z,14Z)) + L-Serine => PS(18:3(9Z,12Z,15Z)/20:2(11Z,14Z)) + Choline; catalysed by Phosphatidylserine synthase 1 (PTDSS1); EC 2.7.8.-
2. Transport: PS(18:3(9Z,12Z,15Z)/20:2(11Z,14Z)) [Endoplasmic Reticulum Membrane] => PS(18:3(9Z,12Z,15Z)/20:2(11Z,14Z)) [Mitochondrial Inner Membrane]
3. PS(18:3(9Z,12Z,15Z)/20:2(11Z,14Z)) => PE(18:3(9Z,12Z,15Z)/20:2(11Z,14Z)) + Carbon dioxide; catalysed by Phosphatidylserine decarboxylase proenzyme, mitochondrial (PISD)
4. Transport: PE(18:3(9Z,12Z,15Z)/20:2(11Z,14Z)) [Endoplasmic Reticulum Membrane] => PE(18:3(9Z,12Z,15Z)/20:2(11Z,14Z)) [Mitochondrial Inner Membrane]
5. Ethanolamine + Adenosine triphosphate => Adenosine diphosphate + Hydrogen Ion + O-Phosphoethanolamine; catalysed by Choline kinase alpha (CHKA); EC 2.7.1.82
6. Cytidine triphosphate + O-Phosphoethanolamine => CDP-Ethanolamine + Pyrophosphate; catalysed by Ethanolamine-phosphate cytidylyltransferase (PCYT2); EC 2.7.7.14
7. CDP-Ethanolamine + DG(18:3(9Z,12Z,15Z)/20:2(11Z,14Z)/0:0) => Cytidine monophosphate + PE(18:3(9Z,12Z,15Z)/20:2(11Z,14Z)); catalysed by Ethanolaminephosphotransferase 1 (SELENOI)

## Linked pathways
Phosphatidylcholine Biosynthesis via PC(18:3(9Z,12Z,15Z)/20:2(11Z,14Z))

## Proteins
Phosphatidylserine decarboxylase proenzyme, mitochondrial (PISD, Q58DH2); Ethanolamine-phosphate cytidylyltransferase (PCYT2, Q5EA75); Choline kinase alpha (CHKA, F1MI39); Phosphatidylserine synthase 1 (PTDSS1, Q2KHY9); Ethanolaminephosphotransferase 1 (SELENOI, Q17QM4)

## Metabolites
Adenosine diphosphate; Adenosine triphosphate; CDP-Ethanolamine; Carbon dioxide; Choline; Cytidine monophosphate; Cytidine triphosphate; DG(18:3(9Z,12Z,15Z)/20:2(11Z,14Z)/0:0); Ethanolamine; Hydrogen Ion; L-Serine; O-Phosphoethanolamine; PC(18:3(9Z,12Z,15Z)/20:2(11Z,14Z)); PE(18:3(9Z,12Z,15Z)/20:2(11Z,14Z)); PS(18:3(9Z,12Z,15Z)/20:2(11Z,14Z)); Pyrophosphate

## References
PMID 19393038, PMID 16305752, PMID 6859873

Pathway: Phosphatidylethanolamine Biosynthesis PE(18:3(9Z,12Z,15Z)/20:2(11Z,14Z)) (SMP0082485, PW083503)